One subsystem of Path2Models BMID000000142663, a genome-scale metabolic model of Glaciecola psychrophila 170: 14 reactions and 17 genes.
The model assigns no subsystems; reactions are grouped by the KEGG pathway of their KEGG reaction, so a group may be only a fragment of its pathway. Arrows are two-way because the pipeline did not curate directions.

reaction | equation | compartment | EC | gene rule | PMID
(S)-3-Hydroxybutanoyl-CoA hydro-lyase | H2O + crotonoyl-CoA(4-) <-> (S)-3-hydroxybutanoyl-CoA(4-) | intracellular | 4.2.1.-, 4.2.1.116, 4.2.1.17, 4.2.1.55 | C427_1899 or C427_2667 or C427_3755 or C427_4389 or C427_5358 | -
(S)-3-Hydroxybutanoyl-CoA:NAD+ oxidoreductase | H(+) + NADH(2-) + acetoacetyl-CoA(4-) <-> (S)-3-hydroxybutanoyl-CoA(4-) + NAD(+) | intracellular | 1.1.1.157, 1.1.1.211, 1.1.1.35 | C427_0297 or C427_1827 or C427_1899 or C427_5358 or C427_3534 | -
2-oxoadipate dehydrogenase complex | CoA + 2-oxoadipate(2-) + NAD(+) <-> NADH(2-) + CO(2) + glutaryl-CoA(5-) | intracellular | 1.2.1.52, 1.2.4.2, 1.8.1.4, 2.3.1.61 | C427_2227 | -
Glutaryl-CoA:(acceptor) 2,3-oxidoreductase (decarboxylating) | CO(2) + crotonoyl-CoA(4-) + a reduced electron-transfer flavoprotein <-> Electron-transferring flavoprotein + glutaryl-CoA(5-) | intracellular | 1.3.8.6, 1.3.99.7 | C427_0308 | -
Acetyl-CoA:acetyl-CoA C-acetyltransferase | CoA + acetoacetyl-CoA(4-) <-> 2 acetyl-CoA(4-) | intracellular | 2.3.1.16, 2.3.1.9 | C427_0296 or C427_1828 or C427_4025 | -
L-Kynurenine hydrolase | H2O + L-kynurenine zwitterion <-> H(+) + anthranilate + L-alanine zwitterion | intracellular | 3.7.1.3 | C427_4021 | -
Formylkynurenine hydrolase | H(+) + N-formylanthranilate + L-alanine zwitterion <-> N-formyl-L-kynurenine zwitterion + H2O | intracellular | 3.7.1.3 | C427_4021 | -
3-Hydroxy-L-kynurenine hydrolase | H2O + 3-hydroxy-L-kynurenine zwitterion <-> H(+) + L-alanine zwitterion + 3-hydroxyanthranilate | intracellular | 3.7.1.3 | C427_4021 | -
R02670 | 2 H(+) + 2 hydrogen peroxide + 2 superoxide + Cinnavalininate <-> 2 3-hydroxyanthranilate + 4 dioxygen | intracellular | 1.11.1.21, 1.11.1.6 | C427_1211 | -
5-Hydroxykynurenamine:oxygen oxidoreductase(deaminating)(flavin-containing) | H2O + 5-hydroxykynurenamine + dioxygen <-> NH4(+) + H2O + hydrogen peroxide + quinoline-4,6-diol | intracellular | 1.4.3.4 | C427_3115 | -
3-Hydroxykynurenamine:oxygen oxidoreductase(deaminating)(flavin-containing) | dioxygen + 3-Hydroxykynurenamine <-> NH4(+) + hydrogen peroxide + quinoline-4,8-diol | intracellular | 1.4.3.4 | C427_3115 | -
5-Hydroxytryptamine:oxygen oxidoreductase(deaminating)(flavin-containing) | H(+) + H2O + serotonin + dioxygen <-> H(+) + (5-hydroxyindol-3-yl)acetaldehyde + NH4(+) + hydrogen peroxide | intracellular | 1.4.3.21, 1.4.3.22, 1.4.3.4 | C427_3115 | -
Tryptamine:oxygen oxidoreductase(deaminating) | H(+) + H2O + dioxygen + tryptaminium <-> H(+) + NH4(+) + hydrogen peroxide + indole-3-acetaldehyde | intracellular | 1.4.3.21, 1.4.3.22, 1.4.3.4 | C427_3115 | -
Indole-3-acetamide amidohydrolase | H2O + indole-3-acetamide <-> NH4(+) + indole-3-acetate | intracellular | 3.5.1.4 | C427_0751 | -

Subsystem: Tryptophan metabolism